AGORA 1.03 Succinivibrio dextrinosolvens H5: genome-scale metabolic model of Succinivibrio dextrinosolvens H5
AGORA reconstructs the metabolism of human gut microbes semi-automatically (Magnusdottir et al. 2017, PMID 27893703).

The model has 1130 reactions, 1051 metabolites and 642 genes. Metabolites by compartment: cytosol 933, extracellular space 118.

Subsystems (reactions, genes):
- Glycerophospholipid metabolism: 169, 17
- Transport, extracellular: 130, 115
- Exchange/demand reaction: 126, 103
- Fatty acid synthesis: 96, 9
- Nucleotide interconversion: 46, 25
- Lipopolysaccharide biosynthesis: 30, 15
- Glycolysis/gluconeogenesis: 24, 24
- Pyrimidine synthesis: 23, 17
- Cell wall biosynthesis: 23, 19
- Arginine and proline metabolism: 21, 20
- Valine, leucine, and isoleucine metabolism: 21, 12
- Folate metabolism: 20, 15
- Methionine and cysteine metabolism: 19, 13
- Peptide metabolism: 18, 4
- NAD metabolism: 16, 11
- Pentose phosphate pathway: 16, 24
- Ubiquinone and other terpenoid-quinone biosynthesis: 15, 2
- Pentose and glucuronate interconversions: 14, 21
- Citric acid cycle: 14, 11
- Starch and sucrose metabolism: 14, 8
- Glycine, serine, alanine, and threonine metabolism: 14, 19
- Terpenoid backbone biosynthesis: 14, 9
- Pyruvate metabolism: 13, 26
- Histidine metabolism: 13, 12
- CoA synthesis: 12, 8
- Phenylalanine metabolism: 12, 13
- Vitamin B6 metabolism: 11, 10
- Vitamin B12 metabolism: 11, 5
- Purine synthesis: 11, 10
- Vitamin B2 metabolism: 11, 9
- Fructose and mannose metabolism: 10, 13
- Glyoxylate and dicarboxylate metabolism: 9, 6
- Aminosugar metabolism: 8, 12
- Alanine and aspartate metabolism: 8, 16
- Tryptophan metabolism: 8, 6
- Galactose metabolism: 8, 8
- Propanoate metabolism: 7, 8
- Lysine metabolism: 7, 7
- Thiamine metabolism: 6, 10
- Biotin metabolism: 6, 7
- Urea cycle: 5, 4
- Pyrimidine catabolism: 5, 5
- Glutamate metabolism: 5, 6
- Ascorbate and aldarate metabolism: 4, 4
- Tyrosine metabolism: 4, 11
- Nucleotide salvage pathway: 4, 3
- Cholesterol metabolism: 4, 3
- Inositol phosphate metabolism: 4, 2
- Purine catabolism: 3, 4
- Tetrahydrobiopterin metabolism: 3, 3
- Unassigned: 3, 3
- Aminobenzoate degradation: 2, 2
- beta-Alanine metabolism: 2, 3
- Fatty acid oxidation: 2, 3
- Glutathione metabolism: 2, 5
- Reactions with no subsystem: 2, 6
- Nucleotide sugar metabolism: 2, 3
- Others: 2, 2
- ROS detoxification: 2, 3
- Sulfur metabolism: 2, 4
- Butanoate metabolism: 1, 1
- Phosphonate and phosphinate metabolism: 1, 1
- Benzoate degradation: 1, 1
- tRNA Charging: 1, 1
- Miscellaneous: 1, 0
- Squalene and cholesterol synthesis: 1, 1
- O-Glycan degradation: 1, 1
- Oxidative phosphorylation: 1, 1
- Vitamin A metabolism: 1, 2
- Carbon fixation in photosynthetic organisms: 1, 1
- Selenoamino acid metabolism: 1, 1
- Plant polysaccharide degradation: 1, 0
- CoA catabolism: 1, 1
- Bile acid synthesis: 1, 2

Biomass reaction biomass261: 0.0030965 10-Formyltetrahydrofolate + 0.0030965 2-Demethylmenaquinone 8 + 0.0030965 5-Methyltetrahydrofolate + 0.0030965 acyl carrier protein + 0.025011 Peptidoglycan polymer (n subunits) + 0.0030965 Adenosylcobalamin + 0.42793 L-alanine + 0.0030965 S-Adenosyl-L-methionine + 0.2467 L-argininium(1+) + 0.20083 L-asparagine + 0.20083 L-aspartate(1-) + 40.1102 ATP + 0.0030965 calcium(2+) + 0.0030965 Chloride + 0.010648 cardiolipin (tetraoctadecanoyl, n-C18:0) + 0.010648 cardiolipin (14-methyl-hexadecanoyl, anteiso-C17) + 0.010648 cardiolipin (15-methyl-hexadecanoyl, iso-C17) + 0.0030965 Coenzyme A + 0.0030965 Co2+ + 0.025011 core oligosaccharide lipid A + 0.084104 CTP + 0.0030965 Cu2+ + 0.076146 L-cysteine + 0.019565 dATP + 0.01248 dCTP + 0.01248 dGTP + DNA replication + 0.019565 dTTP + 0.0030965 Flavin adenine dinucleotide oxidized + 0.0030965 Fe2+ + 0.0030965 Fe3+ + 0.21909 L-glutamine + 0.21909 L-glutamate(1-) + 0.50987 Glycine + 0.0030965 Reduced glutathione + 0.13541 GTP + 35.5403 Water + 0.079264 L-histidine + 0.2418 L-isoleucine + 0.0030965 potassium + 0.37539 L-leucine + 0.28544 L-lysinium(1+) + 0.1278 L-methionine + 0.0030965 magnesium + 0.0030965 Mn2+ + 0.0030965 Menaquinone 8 + 0.0030965 Nicotinamide adenine dinucleotide + 0.0030965 Nicotinamide adenine dinucleotide phosphate + 0.010648 phosphatidylethanolamine (dioctadecanoyl, n-C18:0) + 0.010648 Phosphatidylethanolamine (14-methyl-hexadecanoyl, anteiso-C17) + 0.010648 Phosphatidylethanolamine (15-methyl-hexadecanoyl, iso-C17) + 0.010648 Phosphatidylglycerol (dioctadecanoyl, n-C18:0) + 0.010648 Phosphatidylglycerol (14-methyl-hexadecanoyl, anteiso-C17) + 0.010648 Phosphatidylglycerol (15-methyl-hexadecanoyl, iso-C17) + 0.15452 L-phenylalanine + 0.0030965 Protoheme + 0.18435 L-proline + Protein biosynthesis + 0.0030965 Putrescine + 0.0030965 Pyridoxal 5-phosphate + 0.0030965 Ubiquinone-8 + 0.0030965 Riboflavin + RNA transcription + 0.17946 L-serine + 0.0030965 Siroheme + 0.0030965 sulfate + 0.0030965 Spermidine + 0.0030965 5,6,7,8-Tetrahydrofolate + 0.0030965 Thiamine diphosphate + 0.21107 L-threonine + 0.047202 L-tryptophan + 0.12068 L-tyrosine + 0.025011 Undecaprenyl diphosphate + 0.090832 UTP + 0.35223 L-valine + 0.0030965 Zinc => 0.025011 Peptidoglycan polymer (n-1 subunits) + 40 ADP + 0.0030965 apoprotein + Produced biomass + 0.0030965 Cobinamide + 0.0030965 5,6-Dimethylbenzimidazole + 40 proton + 39.9969 hydrogenphosphate + 0.48461 Diphosphate